1095772.3 (emmamglass/ProbioticsAndWomensHealth): Porphyrin and chlorophyll metabolism
Organism: Timonella senegalensis JC301
17 reactions and 24 genes.
The model file names no subsystems; reactions are grouped by the subsystem or pathway that their identifiers have in BiGG, VMH, KEGG or MetaCyc, so a group may be only a fragment of its pathway.
The model names genes by KEGG entries, such as mbry:B1812_16085. These are probably homologs, not this organism's own genes.

1. Precorrin 5 <=> Precorrin 6X, EC 2.1.1.152
   Precorrin 5 + H2O + S-Adenosyl-L-methionine ⇌ Precorrin 6A + S-Adenosyl-homocysteine + Acetate + 2 H+  (cytosol)
   Genes: mbry:B1812_16085 or ica:Intca_0163

2. S-Adenosyl-L-Methionine:Cobalt-Precorrin-5B (C1)-Methyltransferase, EC 2.1.1.195
   Cobalt-precorrin 5B + S-Adenosyl-L-methionine ⇌ Cobalt-precorrin 6 + S-Adenosyl-homocysteine + H+  (cytosol)
   Genes: pth:PTH_0951 or fpr:FP2_02770 or fpa:FPR_29210

3. Uroporphyrinogen Methyltransferase, EC 2.1.1.107
   2 S-Adenosyl-L-methionine + UroporphyrinogenIII ⇌ 2 S-Adenosyl-homocysteine + H+ + Precorrin 2  (cytosol)
   Genes: jde:Jden_0658 or nad:NCTC11293_05274 or xce:Xcel_1626

4. S-Adenosyl-L-methionine:uroporphyrin-III C-methyltransferase, EC 1.3.1.76
   Precorrin 2 + NAD ⇌ Sirohydrochlorin + NADH + 2 H+  (cytosol)
   Genes: jde:Jden_0658 or nad:NCTC11293_05274 or xce:Xcel_1626

5. Sirohydrochlorin Ferrochelatase, EC 4.99.1.4
   Fe2+ + Sirohydrochlorin ⇌ Siroheme + 2 H+  (cytosol)
   Genes: jde:Jden_0658 or nad:NCTC11293_05274 or xce:Xcel_1626

6. Anaerobic Cobalt Chelatase, EC 4.99.1.3
   Co2+ + Sirohydrochlorin ⇌ Cobalt-precorrin 2 + 2 H+  (cytosol)
   Genes: kal:KALB_1452

7. CobT, EC 2.4.2.21
   Dimethylbenzimidazole + Nicotinate ribonucleotide ⇌ H+ + Niacin + alpha-Ribazole 5'-phosphate  (cytosol)
   Genes: bpsa:BBU_1201 or bpl:BURPS1106A_1037

8. alpha-ribazole 5-phosphate phosphatase, EC 3.1.3.73
   alpha-Ribazole 5'-phosphate + H2O → alpha-Ribazole + Phosphate  (cytosol)
   Genes: plat:C6W10_27305 or mid:MIP_07095 or mcb:Mycch_3251

9. (S)-4-Amino-5-oxopentanoate 4,5-aminomutase, EC 5.4.3.8
   L-Glutamate1-semialdehyde ⇌ 5-Aminolevulinate  (cytosol)
   Genes: jde:Jden_2495

10. 5-Aminolevulinate hydro-lyase(adding 5-aminolevulinate and, EC 4.2.1.24
   2 5-Aminolevulinate → 2 H2O + H+ + Porphobilinogen  (cytosol)
   Genes: ske:Sked_36070

11. (4-[2-carboxyethyl]-3-[carboxymethyl]pyrrol-2-yl)methyltransferase (hydrolysing), EC 2.5.1.61, 4.3.1.8
   4 Porphobilinogen + H2O → 4 NH3 + Hydroxymethylbilane  (cytosol)
   Genes: jde:Jden_2492

12. Hydroxymethylbilane hydro-lyase(cyclizing), EC 4.2.1.75
   Hydroxymethylbilane ⇌ UroporphyrinogenIII + H2O  (cytosol)
   Genes: jde:Jden_2493

13. Coproporphyrinogen-Iii:S-Adenosyl-L-Methionine Oxidoreductase(Decarboxylating), EC 1.3.98.3, 1.3.99.22
   CoproporphyrinogenIII + 2 S-Adenosyl-L-methionine ⇌ 2 5'-Deoxyadenosine + 2 CO2 + 2 L-Methionine + ProtoporphyrinogenIX  (cytosol)
   Genes: sth:STH483

14. protoporphyrinogen IX:menaquinone oxidoreductase, EC 1.3.5.3
   ProtoporphyrinogenIX + 3 mql7 ⇌ Protoporphyrin + 3 Menaquinol  (cytosol)
   Genes: jde:Jden_0573

15. FCLT, EC 4.99.1.1
   Protoporphyrin + Fe2+ ⇌ Heme + 2 H+  (cytosol)
   Genes: pra:PALO_09020

16. Heme O Biosynthesis, EC 2.5.1.-
   Heme + Farnesyldiphosphate + H2O ⇌ hemeO + PPi + H+  (cytosol)
   Genes: jde:Jden_1265

17. Magnesium-protoporphyrin IX chelatase, EC 6.6.1.1
   Mg + H2O + ATP + Protoporphyrin ⇌ Mg-protoporphyrin IX + ADP + Phosphate + 3 H+  (cytosol)
   Genes: mka:MK0192 or gta:BCM27_11060

Genes: jde:Jden_1265, plat:C6W10_27305, mid:MIP_07095, mcb:Mycch_3251, jde:Jden_0573, mbry:B1812_16085, ica:Intca_0163, jde:Jden_2493, bpsa:BBU_1201, bpl:BURPS1106A_1037, pth:PTH_0951, fpr:FP2_02770, fpa:FPR_29210, jde:Jden_0658, nad:NCTC11293_05274, xce:Xcel_1626, kal:KALB_1452, pra:PALO_09020, jde:Jden_2495, jde:Jden_2492, mka:MK0192, gta:BCM27_11060, ske:Sked_36070, sth:STH483